Cardiolipin Biosynthesis CL(i-12:0/i-18:0/22:0/i-24:0) (SMP0461719)

Organism: Homo sapiens
Category: Metabolite Pathway / Metabolic

Summary
Cardiolipin (CL) is an important component of the inner mitochondrial membrane where it constitutes about 20% of the total lipid composition. It is essential for the optimal function of numerous enzymes that are involved in mitochondrial energy metabolism (Wikipedia). Cardiolipin biosynthesis occurs mainly in the mitochondria, but there also exists an alternative synthesis route for CDP-diacylglycerol that takes place in the endoplasmic reticulum. This second route may supplement this pathway. All membrane-localized enzymes are coloured dark green in the image. First, dihydroxyacetone phosphate (or glycerone phosphate) from glycolysis is used by the cytosolic enzyme glycerol-3-phosphate dehydrogenase [NAD(+)] to synthesize sn-glycerol 3-phosphate. Second, the mitochondrial outer membrane enzyme glycerol-3-phosphate acyltransferase esterifies an acyl-group to the sn-1 position of sn-glycerol 3-phosphate to form 1-acyl-sn-glycerol 3-phosphate (lysophosphatidic acid or LPA). Third, the enzyme 1-acyl-sn-glycerol-3-phosphate acyltransferase converts LPA into phosphatidic acid (PA or 1,2-diacyl-sn-glycerol 3-phosphate) by esterifying an acyl-group to the sn-2 position of the glycerol backbone. PA is then transferred to the inner mitochondrial membrane to continue cardiolipin synthesis. Fourth, magnesium-dependent phosphatidate cytidylyltransferase catalyzes the conversion of PA into CDP-diacylglycerol. Fifth, CDP-diacylglycerol--glycerol-3-phosphate 3-phosphatidyltransferase synthesizes phosphatidylglycerophosphate (PGP). Sixth, phosphatidylglycerophosphatase and protein-tyrosine phosphatase dephosphorylates PGP to form phosphatidylglycerol (PG). Last, cardiolipin synthase catalyzes the synthesis of cardiolipin by transferring a phosphatidyl group from a second CDP-diacylglycerol to PG. It requires a divalent metal cation cofactor.

Reactions among these elements
1. Dihydroxyacetone phosphate + NADH => Glycerol 3-phosphate + NAD; catalysed by Glycerol-3-phosphate dehydrogenase [NAD(+)], cytoplasmic (GPD1)
2. Isododecanoyl-CoA + Glycerol 3-phosphate => Coenzyme A + LysoPA(i-12:0/0:0); catalysed by Glycerol-3-phosphate acyltransferase (GPAM)
3. LysoPA(i-12:0/0:0) + Isooctadecanoyl-CoA => PA(i-12:0/i-18:0) + Coenzyme A; catalysed by 1-Acyl-sn-glycerol-3-phosphate acyltransferase epsilon (AGPAT5)
4. Cytidine triphosphate + PA(i-12:0/i-18:0) => Pyrophosphate + CDP-DG(i-12:0/i-18:0); catalysed by Phosphatidate cytidylyltransferase 2 (CDS2)
5. CDP-DG(i-12:0/i-18:0) + Glycerol 3-phosphate => PGP(i-12:0/i-18:0) + Cytidine monophosphate; catalysed by CDP-diacylglycerol--glycerol-3-phosphate 3-phosphatidyltransferase, mitochondrial (PGS1)

Proteins
Glycerol-3-phosphate dehydrogenase [NAD(+)], cytoplasmic (GPD1, P21695); 1-Acyl-sn-glycerol-3-phosphate acyltransferase epsilon (AGPAT5, Q9NUQ2); Phosphatidate cytidylyltransferase 2 (CDS2, O95674); CDP-diacylglycerol--glycerol-3-phosphate 3-phosphatidyltransferase, mitochondrial (PGS1, Q32NB8); Phosphatidylglycerophosphatase and protein-tyrosine phosphatase 1 (PTPMT1, Q8WUK0); Cardiolipin synthase (CRLS1, Q9UJA2); Glycerol-3-phosphate acyltransferase

Genes in the diagram
GPAM

Metabolites
CDP-DG(i-12:0/i-18:0); Coenzyme A; Cytidine monophosphate; Cytidine triphosphate; Dihydroxyacetone phosphate; Glycerol 3-phosphate; Hydrogen Ion; Isododecanoyl-CoA; Isooctadecanoyl-CoA; LysoPA(i-12:0/0:0); NAD; NADH; PA(i-12:0/i-18:0); PG(16:0/16:0); PGP(i-12:0/i-18:0); Phosphate; Pyrophosphate; Water

References
PMID 16678169, PMID 21173190, PMID 22409430, PMID 16460752, PMID 24549054, PMID 7772607, PMID 14702039, PMID 17974005